AGORA2 Escherichia coli KTE124: Geraniol degradation
Organism: Escherichia coli KTE124
4 reactions and 11 genes.

reaction | equation | compartment | EC | gene rule | PMID
GDPDPL: geranyl-diphosphate diphosphate-lyase [(3R)-linalool-forming] | Geranyl diphosphate + Water <=> (3R)-Linalool + Diphosphate | cytosol | - | WP_001295939.1 or WIM_RS18665 | -
GRNLOR: geranial:NAD+ oxidoreductase | Water + Nicotinamide adenine dinucleotide + trans-Citral <=> Geranic acid + 2 proton + Nicotinamide adenine dinucleotide - reduced | cytosol | - | WIM_RS05750 or WP_000799949.1 or WP_001289179.1 | -
HMHOR: 3-hydroxy-5-methylhex-4-enoyl-CoA:NAD+ oxidoreductase | 3-Hydroxy-5-methylhex-4-enoyl-CoA + Nicotinamide adenine dinucleotide <=> 5-Methyl-3-oxo-4-hexenoyl-CoA + proton + Nicotinamide adenine dinucleotide - reduced | cytosol | - | WIM_RS03460 or WIM_RS11050 | -
HMPGCOAAL: 3-hydroxy-3-(4-methylpent-3-en-1-yl)glutaryl-CoA acetate-lyase | 3-Hydroxy-3-(4-methylpent-3-en-1-yl)glutaryl-CoA <=> 7-Methyl-3-oxo-6-octenoyl-CoA + Acetate | cytosol | - | WIM_RS06810 or WP_001149834.1 or WIM_RS16300 or WP_000224714.1 | -